Shewanella_sp_A9_bc55_testmultiplegenomes (TheMEMOLab/SalmonMicrobialGenomeAtlas_SMGA), a genome-scale metabolic model of an organism or community that the file does not name: subsystems with one or two reactions
The model file names no subsystems; reactions are grouped by the subsystem or pathway that their identifiers have in BiGG, VMH, KEGG or MetaCyc, so a group may be only a fragment of its pathway.

1. diphosphate phosphohydrolase, EC 3.6.1.1
   H2O + Diphosphate -> H+ + 2 Phosphate  (cytosol)
   Genes: Shewanella_sp._A9_bc55__testmultiplegenomes.RAST.CDS.602
Subsystem: (aminomethyl)phosphonate degradation

1. Fe2 plus NAD plus oxidoreductase, EC 1.16.1.7
   H+ + 2 Fe2+ + Nicotinamide adenine dinucleotide -> 2 Iron (Fe3+) + Nicotinamide adenine dinucleotide - reduced  (cytosol)
   Genes: unknown gene
Subsystem: iron reduction and absorption

1. pyruvate NAD plus 2 oxidoreductase CoA acetylating, EC 1.2.1.-, 1.2.1.M10, 1.2.4.1
   Pyruvate + Nicotinamide adenine dinucleotide + Coenzyme A -> CO2 + Nicotinamide adenine dinucleotide - reduced + Acetyl-CoA  (cytosol)
   Genes: Shewanella_sp._A9_bc55__testmultiplegenomes.RAST.CDS.3408 or Shewanella_sp._A9_bc55__testmultiplegenomes.RAST.CDS.3406 or Shewanella_sp._A9_bc55__testmultiplegenomes.RAST.CDS.3408 or Shewanella_sp._A9_bc55__testmultiplegenomes.RAST.CDS.3407
Subsystem: pyruvate fermentation to acetate and lactate I

1. pyruvate carboxy lyase acetaldehyde forming, EC 4.1.1.1
   H+ + Pyruvate -> CO2 + Acetaldehyde  (cytosol)
   Genes: Shewanella_sp._A9_bc55__testmultiplegenomes.RAST.CDS.627
Subsystem: pyruvate fermentation to ethanol II

1. superoxide superoxide oxidoreductase, EC 1.15.1.1
   O2 + Hydrogen peroxide -> 2 H+ + 2 Superoxide anion  (cytosol)
   Genes: Shewanella_sp._A9_bc55__testmultiplegenomes.RAST.CDS.486
Subsystem: superoxide radicals degradation

1. alanine racemase, EC 5.1.1.1
   D-Alanine -> L-Alanine  (cytosol)
   Genes: Shewanella_sp._A9_bc55__testmultiplegenomes.RAST.CDS.3984 or Shewanella_sp._A9_bc55__testmultiplegenomes.RAST.CDS.594
2. D alanine D alanine ligase ADP forming, EC 6.3.2.4
   ATP + 2 D-Alanine -> H+ + ADP + Phosphate + D-Alanyl-D-alanine  (cytosol)
   Genes: Shewanella_sp._A9_bc55__testmultiplegenomes.RAST.CDS.468
Subsystem: D-Alanine metabolism

1. Succinate acceptor oxidoreductase, EC 1.3.99.1
   H+ + Flavin adenine dinucleotide oxidized + Succinate -> Fumarate + Flavin adenine dinucleotide reduced  (cytosol)
   Genes: Shewanella_sp._A9_bc55__testmultiplegenomes.RAST.CDS.228 or Shewanella_sp._A9_bc55__testmultiplegenomes.RAST.CDS.227
2. propanoyl CoA NADP plus 2 oxidoreductase, EC 1.3.1.-, 1.3.1.84
   Nicotinamide adenine dinucleotide phosphate - reduced + Propenoyl-CoA <-> Nicotinamide adenine dinucleotide phosphate + Propanoyl-CoA  (cytosol)
   Genes: Shewanella_sp._A9_bc55__testmultiplegenomes.RAST.CDS.2639
Subsystem: Carbon fixation pathways in prokaryotes

1. S 3 hydroxy 3 methylglutaryl CoA acetoacetate lyase acetyl CoA forming, EC 4.1.3.4
   Hydroxymethylglutaryl CoA <-> Acetyl-CoA + Acetoacetate  (cytosol)
   Genes: Shewanella_sp._A9_bc55__testmultiplegenomes.RAST.CDS.1397
2. succinyl CoA acetoacetate CoA transferase, EC 2.8.3.5
   Succinyl-CoA + Acetoacetate <-> Acetoacetyl-CoA + Succinate  (cytosol)
   Genes: Shewanella_sp._A9_bc55__testmultiplegenomes.RAST.CDS.1399 or Shewanella_sp._A9_bc55__testmultiplegenomes.RAST.CDS.1398
Subsystem: Synthesis and degradation of ketone bodies

1. D glucose 6 phosphate NADP plus 1 oxidoreductase, EC 1.1.1.363, 1.1.1.49
   Nicotinamide adenine dinucleotide phosphate + D-Glucose 6-phosphate -> H+ + Nicotinamide adenine dinucleotide phosphate - reduced + 6-phospho-D-glucono-1,5-lactone  (cytosol)
   Genes: Shewanella_sp._A9_bc55__testmultiplegenomes.RAST.CDS.790
Subsystem: pentose phosphate pathway (oxidative branch) I

1. Phosphoenolpyruvate glycerone phosphotransferase, EC 2.7.1.121
   Phosphoenolpyruvate + Dihydroxyacetone <-> Pyruvate + Dihydroxyacetone phosphate  (cytosol)
   Genes: Shewanella_sp._A9_bc55__testmultiplegenomes.RAST.CDS.515
Subsystem: glycerol degradation V

1. Butanoyl CoA acceptor 2 3 oxidoreductase, EC 1.3.1.44, 1.3.8.1
   H+ + Nicotinamide adenine dinucleotide - reduced + Crotonoyl-CoA -> Nicotinamide adenine dinucleotide + Butanoyl-CoA  (cytosol)
   Genes: Shewanella_sp._A9_bc55__testmultiplegenomes.RAST.CDS.1242
2. R04175
   6-Amino-2-oxohexanoate -> H2O + H+ + Delta1-Piperideine-2-carboxylate  (cytosol)
   Genes: unknown gene
Subsystem: Lysine degradation

1. 1D myo Inositol 1 phosphate phosphohydrolase, EC 3.1.3.25
   H2O + 1D-myo-Inositol 1-phosphate -> Phosphate + Myo-Inositol  (cytosol)
   Genes: Shewanella_sp._A9_bc55__testmultiplegenomes.RAST.CDS.4732
2. 1D myo Inositol 4 phosphate phosphohydrolase, EC 3.1.3.25
   H2O + 1D-myo-Inositol 4-phosphate -> Phosphate + Myo-Inositol  (cytosol)
   Genes: Shewanella_sp._A9_bc55__testmultiplegenomes.RAST.CDS.4732
Subsystem: Inositol phosphate metabolism

1. Acetoacetate CoA ligase AMP forming, EC 6.2.1.16
   ATP + Coenzyme A + Acetoacetate -> H+ + Diphosphate + AMP + Acetoacetyl-CoA  (cytosol)
   Genes: (Shewanella_sp._A9_bc55__testmultiplegenomes.RAST.CDS.1390 or Shewanella_sp._A9_bc55__testmultiplegenomes.RAST.CDS.1391) and (Shewanella_sp._A9_bc55__testmultiplegenomes.RAST.CDS.2935 or Shewanella_sp._A9_bc55__testmultiplegenomes.RAST.CDS.2565 or Shewanella_sp._A9_bc55__testmultiplegenomes.RAST.CDS.287 or Shewanella_sp._A9_bc55__testmultiplegenomes.RAST.CDS.2566 or Shewanella_sp._A9_bc55__testmultiplegenomes.RAST.CDS.2122 or Shewanella_sp._A9_bc55__testmultiplegenomes.RAST.CDS.1473)
2. R03544, EC 1.1.1.-
   H+ + Nicotinamide adenine dinucleotide - reduced + Butanal -> Nicotinamide adenine dinucleotide + Butanol  (cytosol)
   Genes: Shewanella_sp._A9_bc55__testmultiplegenomes.RAST.CDS.2618
Subsystem: Butanoate metabolism

1. D arabinose 5 phosphate aldose ketose isomerase, EC 5.3.1.13
   D-Arabinose 5-phosphate <-> D-Ribulose 5-phosphate  (cytosol)
   Genes: Shewanella_sp._A9_bc55__testmultiplegenomes.RAST.CDS.3953
Subsystem: superpathway of (Kdo)2-lipid A biosynthesis

1. L Aspartate 4 semialdehyde hydro lyase adding pyruvate and cyclizing, EC 4.2.1.52
   Pyruvate + L-Aspartate 4-semialdehyde -> 2 H2O + H+ + 2,3-Dihydrodipicolinate  (cytosol)
   Genes: Shewanella_sp._A9_bc55__testmultiplegenomes.RAST.CDS.500
Subsystem: L-lysine biosynthesis I

1. 2 Deoxy D glucose 6 phosphate phosphohydrolase, EC 3.1.3.68
   H2O + 2 Deoxy D glucose 6 phosphate C6H11O8P -> H+ + Phosphate + 2 Deoxy D glucose C6H12O5  (cytosol)
   Genes: Shewanella_sp._A9_bc55__testmultiplegenomes.RAST.CDS.3420
Subsystem: 2-deoxy-D-glucose 6-phosphate degradation

1. isobutyryl CoA dehydrogenase, EC 1.3.8.-
   Flavin adenine dinucleotide reduced + 2-Methylprop-2-enoyl-CoA -> H+ + Flavin adenine dinucleotide oxidized + Isobutyryl-CoA  (cytosol)
   Genes: Shewanella_sp._A9_bc55__testmultiplegenomes.RAST.CDS.1358
Subsystem: L-valine degradation I

1. 4 carboxymethylbut 3 en 4 olide enol lactonohydrolase, EC 3.1.1.24
   H2O + 5-Oxo-4,5-dihydrofuran-2-acetate -> H+ + 3-Oxoadipate  (cytosol)
   Genes: Shewanella_sp._A9_bc55__testmultiplegenomes.RAST.CDS.509
2. Succinyl CoA 3 oxoadipate CoA transferase, EC 2.8.3.6
   5 H+ + Succinyl-CoA + 3-Oxoadipate <-> Succinate + 3-Oxoadipyl-CoA  (cytosol)
   Genes: Shewanella_sp._A9_bc55__testmultiplegenomes.RAST.CDS.1399 or Shewanella_sp._A9_bc55__testmultiplegenomes.RAST.CDS.1398
Subsystem: Benzoate degradation

1. 4 Nitrophenyl phosphate phosphohydrolase, EC 3.1.3.1, 3.1.3.2, 3.1.3.41
   H2O + 4-nitrophenyl phosphate(2-) -> Phosphate + 4-Nitrophenol  (cytosol)
   Genes: Shewanella_sp._A9_bc55__testmultiplegenomes.RAST.CDS.2262 or Shewanella_sp._A9_bc55__testmultiplegenomes.RAST.CDS.394 or Shewanella_sp._A9_bc55__testmultiplegenomes.RAST.CDS.393 or Shewanella_sp._A9_bc55__testmultiplegenomes.RAST.CDS.4301 or Shewanella_sp._A9_bc55__testmultiplegenomes.RAST.CDS.4300 or Shewanella_sp._A9_bc55__testmultiplegenomes.RAST.CDS.2263 or Shewanella_sp._A9_bc55__testmultiplegenomes.RAST.CDS.3610
Subsystem: Aminobenzoate degradation

1. Isochorismate pyruvate hydrolase, EC 3.3.2.1
   H2O + Isochorismate -> Pyruvate + 2,3-Dihydro-2,3-dihydroxybenzoate  (cytosol)
   Genes: Shewanella_sp._A9_bc55__testmultiplegenomes.RAST.CDS.2115
Subsystem: Biosynthesis of siderophore group nonribosomal peptides

1. ATP selenide water phosphotransferase, EC 2.7.9.3
   ATP + H2O + Selenide -> 2 H+ + Phosphate + AMP + Selenophosphate  (cytosol)
   Genes: Shewanella_sp._A9_bc55__testmultiplegenomes.RAST.CDS.2868
Subsystem: Selenocompound metabolism

1. 5 Glutamyl peptide amino acid 5 glutamyltransferase, EC 2.3.2.2
   L-Glutamate + L-3-Cyanoalanine <-> H2O + Gamma-Glutamyl-beta-cyanoalanine  (cytosol)
   Genes: Shewanella_sp._A9_bc55__testmultiplegenomes.RAST.CDS.355
Subsystem: Cyanoamino acid metabolism

1. R04293
   2 Amino 3 carboxymuconate semialdehyde -> H2O + Quinolinate  (cytosol)
   Genes: unknown gene
Subsystem: Tryptophan metabolism

1. Farnesyl diphosphate Isopentenyl diphosphate farnesyl cistransferase, EC 2.5.1.-
   Isopentenyl diphosphate + Farnesyl diphosphate -> H+ + Diphosphate + Trans,trans,cis-Geranylgeranyl diphosphate  (cytosol)
   Genes: Shewanella_sp._A9_bc55__testmultiplegenomes.RAST.CDS.1495
Subsystem: rubber biosynthesis

1. S hydroxymethylglutathione NADP plus oxidoreductase, EC 1.1.1.284
   Nicotinamide adenine dinucleotide phosphate + Hydroxymethylglutathione <-> H+ + Nicotinamide adenine dinucleotide phosphate - reduced + S-Formylglutathione  (cytosol)
   Genes: Shewanella_sp._A9_bc55__testmultiplegenomes.RAST.CDS.2804
Subsystem: formaldehyde oxidation II (glutathione-dependent)

1. S adenosyl L methionine uroporphyrinogen III C methyltransferase, EC 2.1.1.107
   S-Adenosyl-L-methionine + Uroporphyrinogen III <-> H+ + S-Adenosyl-L-homocysteine + pre1  (cytosol)
   Genes: Shewanella_sp._A9_bc55__testmultiplegenomes.RAST.CDS.3916
2. S adenosyl L methionine precorrin 1 C methyltransferase, EC 2.1.1.107
   S-Adenosyl-L-methionine + pre1 <-> S-Adenosyl-L-homocysteine + Dihydrosirohydrochlorin  (cytosol)
   Genes: Shewanella_sp._A9_bc55__testmultiplegenomes.RAST.CDS.3916
Subsystem: adenosylcobalamin biosynthesis II (aerobic)

1. geranylgeranyl diphosphate isopentenyl diphosphate transtransferase, EC 2.5.1.81
   Isopentenyl diphosphate + Geranylgeranyl diphosphate -> H+ + Diphosphate + All trans Pentaprenyl diphosphate  (cytosol)
   Genes: Shewanella_sp._A9_bc55__testmultiplegenomes.RAST.CDS.3882
Subsystem: ophiobolin F biosynthesis

1. acyl coenzyme A ligase, EC 6.2.1.3
   ATP + Coenzyme A + Tetradecanoate (n-C14:0) -> H+ + Diphosphate + AMP + Tetradecanoyl-CoA (n-C14:0CoA)  (cytosol)
   Genes: Shewanella_sp._A9_bc55__testmultiplegenomes.RAST.CDS.2566 or Shewanella_sp._A9_bc55__testmultiplegenomes.RAST.CDS.2122 or Shewanella_sp._A9_bc55__testmultiplegenomes.RAST.CDS.1473 or Shewanella_sp._A9_bc55__testmultiplegenomes.RAST.CDS.2565 or Shewanella_sp._A9_bc55__testmultiplegenomes.RAST.CDS.2935 or Shewanella_sp._A9_bc55__testmultiplegenomes.RAST.CDS.287
2. acyl coenzyme A ligase, EC 6.2.1.3
   ATP + Coenzyme A + Octadecanoate (n-C18:0) -> H+ + Diphosphate + AMP + Stearoyl-CoA (n-C18:0CoA)  (cytosol)
   Genes: Shewanella_sp._A9_bc55__testmultiplegenomes.RAST.CDS.2566 or Shewanella_sp._A9_bc55__testmultiplegenomes.RAST.CDS.2122 or Shewanella_sp._A9_bc55__testmultiplegenomes.RAST.CDS.1473 or Shewanella_sp._A9_bc55__testmultiplegenomes.RAST.CDS.2565 or Shewanella_sp._A9_bc55__testmultiplegenomes.RAST.CDS.2935 or Shewanella_sp._A9_bc55__testmultiplegenomes.RAST.CDS.287
Subsystem: long-chain fatty acid activation

1. S ribosylhomocysteine lyase, EC 4.4.1.21
   S-Ribosyl-L-homocysteine -> 4,5-dihydroxy-2,3-pentanedione + L-Homocysteine  (cytosol)
   Genes: Shewanella_sp._A9_bc55__testmultiplegenomes.RAST.CDS.1723
Subsystem: S-adenosyl-L-methionine cycle I

1. 3 hydroxy 3 4 methylpent 3 en 1 ylglutaryl CoA acetate lyase 7 methyl 3 oxooct 6 enoyl CoA forming, EC 4.1.3.26, 4.1.3.4
   3hgcoa <-> Acetate + 7moonlcoa  (cytosol)
   Genes: Shewanella_sp._A9_bc55__testmultiplegenomes.RAST.CDS.1397
Subsystem: Geraniol degradation

1. acyl acyl carrier protein synthetase n C10 0, EC 6.2.1.20
   ATP + ACP + Decanoate (n-C10:0) -> H+ + Diphosphate + AMP + Decanoyl-ACP (n-C10:0ACP)  (cytosol)
   Genes: Shewanella_sp._A9_bc55__testmultiplegenomes.RAST.CDS.2870 or (Shewanella_sp._A9_bc55__testmultiplegenomes.RAST.CDS.1035 or Shewanella_sp._A9_bc55__testmultiplegenomes.RAST.CDS.2577)
Subsystem: 9-decynoate biosynthesis

1. F1 ATPase, EC 3.6.3.14, 7.1.2.2
   ADP [cytosol] + Phosphate [cytosol] + 4 H+ [extracellular space] <-> ATP [cytosol] + H2O [cytosol] + 3 H+ [cytosol]
   Genes: (Shewanella_sp._A9_bc55__testmultiplegenomes.RAST.CDS.1859 or Shewanella_sp._A9_bc55__testmultiplegenomes.RAST.CDS.3068) or (Shewanella_sp._A9_bc55__testmultiplegenomes.RAST.CDS.1858 or Shewanella_sp._A9_bc55__testmultiplegenomes.RAST.CDS.3069) or ((Shewanella_sp._A9_bc55__testmultiplegenomes.RAST.CDS.3066 or Shewanella_sp._A9_bc55__testmultiplegenomes.RAST.CDS.1861) and (Shewanella_sp._A9_bc55__testmultiplegenomes.RAST.CDS.3063 or Shewanella_sp._A9_bc55__testmultiplegenomes.RAST.CDS.1865) and Shewanella_sp._A9_bc55__testmultiplegenomes.RAST.CDS.3071 and (Shewanella_sp._A9_bc55__testmultiplegenomes.RAST.CDS.3065 or Shewanella_sp._A9_bc55__testmultiplegenomes.RAST.CDS.1862) and (Shewanella_sp._A9_bc55__testmultiplegenomes.RAST.CDS.1860 or Shewanella_sp._A9_bc55__testmultiplegenomes.RAST.CDS.3067) and (Shewanella_sp._A9_bc55__testmultiplegenomes.RAST.CDS.1864 or Shewanella_sp._A9_bc55__testmultiplegenomes.RAST.CDS.1863 or Shewanella_sp._A9_bc55__testmultiplegenomes.RAST.CDS.3064)) or (Shewanella_sp._A9_bc55__testmultiplegenomes.RAST.CDS.1857 or Shewanella_sp._A9_bc55__testmultiplegenomes.RAST.CDS.3070)
Subsystem: ATP biosynthesis

1. S dihydroorotate quinone oxidoreductase, EC 1.3.3.1, 1.3.5.2
   dhor_S + Ubiquinone-8 -> Orotate + Ubiquinol-8  (cytosol)
   Genes: Shewanella_sp._A9_bc55__testmultiplegenomes.RAST.CDS.425
Subsystem: superpathway of histidine, purine, and pyrimidine biosynthesis

1. lauroyl CoA hydrolase, EC 3.1.2.2
   H2O + Dodecanoyl-CoA (n-C12:0CoA) -> H+ + Coenzyme A + Dodecanoate (n-C12:0)  (cytosol)
   Genes: Shewanella_sp._A9_bc55__testmultiplegenomes.RAST.CDS.1372
Subsystem: sporopollenin precursors biosynthesis

1. Stearoyl CoA hydrolase, EC 3.1.2.2
   H2O + Stearoyl-CoA (n-C18:0CoA) -> H+ + Coenzyme A + Octadecanoate (n-C18:0)  (cytosol)
   Genes: Shewanella_sp._A9_bc55__testmultiplegenomes.RAST.CDS.1372
Subsystem: Biosynthesis of unsaturated fatty acids

1. sn glycerol 3 phosphate ubiquinone 8 oxidoreductase, EC 1.1.5.3, 1.1.99.5
   Glycerol 3-phosphate + Ubiquinone-8 -> Dihydroxyacetone phosphate + Ubiquinol-8  (cytosol)
   Genes: Shewanella_sp._A9_bc55__testmultiplegenomes.RAST.CDS.2416
2. anaerobic glycerol 3 phosphate dehydrogenase, EC 1.1.5.3, 1.1.99.5
   Glycerol 3-phosphate + 2-Demethylmenaquinone 8 -> Dihydroxyacetone phosphate + 2-Demethylmenaquinol 8  (cytosol)
   Genes: Shewanella_sp._A9_bc55__testmultiplegenomes.RAST.CDS.2416
Subsystem: glycerol-3-phosphate to cytochrome bo oxidase electron transfer

1. RXN0 5061c, EC 2.-.-.-
   ADP-L-glycero-D-manno-heptose + Heptosyl-kdo2-lipidA <-> ADP + Heptosyl-heptosyl-kdo2-lipidA  (cytosol)
   Genes: Shewanella_sp._A9_bc55__testmultiplegenomes.RAST.CDS.3143
Subsystem: Lipid A-core biosynthesis (E. coli K-12)

1. DLACTDEHYDROGFAD RXNcmetaexpCPD 9956, EC 1.1.-.-, 1.1.2.4, 1.1.5.-
   D-Lactate + Ubiquinone-8 -> Pyruvate + Ubiquinol-8  (cytosol)
   Genes: Shewanella_sp._A9_bc55__testmultiplegenomes.RAST.CDS.2429
Subsystem: superpathway of methylglyoxal degradation

1. dihydronicotinamide adenine dinucleotide coenzyme Q reductase, EC 1.6.5.2, 1.6.5.3, 1.6.5.9
   H+ + Nicotinamide adenine dinucleotide - reduced + Ubiquinone-8 -> Nicotinamide adenine dinucleotide + Ubiquinol-8  (cytosol)
   Genes: (Shewanella_sp._A9_bc55__testmultiplegenomes.RAST.CDS.2167 or Shewanella_sp._A9_bc55__testmultiplegenomes.RAST.CDS.2168) or Shewanella_sp._A9_bc55__testmultiplegenomes.RAST.CDS.1148
2. fumarate reductase complex ie FRD involved in anaerobic respiration repressed in aerobic respiration, EC 1.3.5.1, 1.3.99.1
   Succinate + Ubiquinone-8 -> Fumarate + Ubiquinol-8  (cytosol)
   Genes: (Shewanella_sp._A9_bc55__testmultiplegenomes.RAST.CDS.3694 or Shewanella_sp._A9_bc55__testmultiplegenomes.RAST.CDS.3695) or (Shewanella_sp._A9_bc55__testmultiplegenomes.RAST.CDS.228 and Shewanella_sp._A9_bc55__testmultiplegenomes.RAST.CDS.227) or Shewanella_sp._A9_bc55__testmultiplegenomes.RAST.CDS.230 or Shewanella_sp._A9_bc55__testmultiplegenomes.RAST.CDS.229 or Shewanella_sp._A9_bc55__testmultiplegenomes.RAST.CDS.3696
Subsystem: aerobic respiration I (cytochrome c)

1. SPERMACTRAN RXNc, EC 2.3.1.57
   Acetyl-CoA + Spermidine -> H+ + Coenzyme A + N1-Acetylspermidine  (cytosol)
   Genes: Shewanella_sp._A9_bc55__testmultiplegenomes.RAST.CDS.3117
Subsystem: spermine and spermidine degradation I

1. tungstate transport via ABC system periplasm, EC 7.3.2.g
   ATP [cytosol] + H2O [cytosol] + Tungstate [extracellular space] -> H+ [cytosol] + ADP [cytosol] + Phosphate [cytosol] + Tungstate [cytosol]
   Genes: Shewanella_sp._A9_bc55__testmultiplegenomes.RAST.CDS.3215 or Shewanella_sp._A9_bc55__testmultiplegenomes.RAST.CDS.3216 or Shewanella_sp._A9_bc55__testmultiplegenomes.RAST.CDS.3217
Subsystem: bis(tungstenpterin) cofactor biosynthesis

1. acyl CoA sn glycerol 3 phosphate 1 O acyltransferase, EC 2.3.1.15
   Glycerol 3-phosphate + Stearoyl-CoA (n-C18:0CoA) -> Coenzyme A + 1-octadecanoyl-sn-glycerol 3-phosphate  (cytosol)
   Genes: Shewanella_sp._A9_bc55__testmultiplegenomes.RAST.CDS.3335
Subsystem: superpathway of phospholipid biosynthesis I (bacteria)

1. RXN 3341c, EC 1.1.1.343, 1.1.1.44
   Nicotinamide adenine dinucleotide + 6-Phospho-D-gluconate -> CO2 + Nicotinamide adenine dinucleotide - reduced + D-Ribulose 5-phosphate  (cytosol)
   Genes: Shewanella_sp._A9_bc55__testmultiplegenomes.RAST.CDS.1386
Subsystem: heterolactic fermentation

1. thiamin phosphate synthase, EC 2.5.1.3
   2 H+ + 2-Methyl-4-amino-5-hydroxymethylpyrimidine diphosphate + 2-[(2R,5Z)-2-Carboxy-4-methylthiazol-5(2H)-ylidene]ethyl phosphate -> Diphosphate + CO2 + Thiamin monophosphate  (cytosol)
   Genes: Shewanella_sp._A9_bc55__testmultiplegenomes.RAST.CDS.867
Subsystem: thiamine diphosphate biosynthesis I (E. coli)

1. octanoyl GcvH transferase, EC 2.3.1.181
   Octanoyl-ACP (n-C8:0ACP) + Gcv-H <-> H+ + ACP + N(6)-octanoyl-L-lysine residue  (cytosol)
   Genes: Shewanella_sp._A9_bc55__testmultiplegenomes.RAST.CDS.4011
Subsystem: lipoate biosynthesis and incorporation III (Bacillus)

1. RXN 8243c
   Hydrogen peroxide + 6-Amino-2-oxohexanoate -> H2O + CO2 + 5-Aminopentanoate  (cytosol)
   Genes: unknown gene
Subsystem: L-lysine degradation VII

1. ATP ThiS adenylyltransferase, EC 2.7.7.73, 2.7.7.M15
   Diphosphate + Adenylated-ThiS-Proteins -> ATP + C-terminal Gly-Gly residue  (cytosol)
   Genes: Shewanella_sp._A9_bc55__testmultiplegenomes.RAST.CDS.866
2. thiazole synthase, EC 2.8.1.10
   2 H2O + H+ + 2-[(2R,5Z)-2-Carboxy-4-methylthiazol-5(2H)-ylidene]ethyl phosphate + C-terminal Gly-Gly residue -> 1-deoxy-D-xylulose 5-phosphate + imogly + C-terminal Gly-NH-CH(2)-C(O)SH residue  (cytosol)
   Genes: Shewanella_sp._A9_bc55__testmultiplegenomes.RAST.CDS.864
Subsystem: thiazole biosynthesis II (aerobic bacteria)

1. MobA, EC 2.7.7.77
   GTP + Mo-molybdopterin <-> Diphosphate + MGD  (cytosol)
   Genes: Shewanella_sp._A9_bc55__testmultiplegenomes.RAST.CDS.3214
Subsystem: guanylyl molybdenum cofactor biosynthesis

1. maltodextrin phosphorylase, EC 2.4.1.1
   Phosphate + Maltotetraose -> D-Glucose 1-phosphate + Maltotriose  (cytosol)
   Genes: Shewanella_sp._A9_bc55__testmultiplegenomes.RAST.CDS.4319
Subsystem: glycogen degradation I

1. L lysine 8 amino 7 oxononanoate aminotransferase, EC 2.6.1.105
   L-Lysine + 8-Amino-7-oxononanoate <-> 7,8-Diaminononanoate + L 2 Aminoadipate 6 semialdehyde  (cytosol)
   Genes: Shewanella_sp._A9_bc55__testmultiplegenomes.RAST.CDS.313
Subsystem: biotin biosynthesis II

1. R_rxn41683
   H+ + M02488 + Mo-molybdopterin <-> H2O + bis(molybdenum cofactor)  (cytosol)
   Genes: Shewanella_sp._A9_bc55__testmultiplegenomes.RAST.CDS.3214
2. R_rxn44539, EC 2.7.7.77
   2 GTP + bis(molybdenum cofactor) <-> 2 Diphosphate + bis(guanylyl molybdopterin) cofactor  (cytosol)
   Genes: Shewanella_sp._A9_bc55__testmultiplegenomes.RAST.CDS.3214
Subsystem: bis(guanylyl molybdenum cofactor) biosynthesis

1. R_rxn42709, EC 4.1.99.19
   Nicotinamide adenine dinucleotide phosphate - reduced + S-Adenosyl-L-methionine + L-Tyrosine <-> Nicotinamide adenine dinucleotide phosphate + L-Methionine + 5'-Deoxyadenosine + imogly + P-Cresol  (cytosol)
   Genes: Shewanella_sp._A9_bc55__testmultiplegenomes.RAST.CDS.863
Subsystem: thiazole biosynthesis I (facultative anaerobic bacteria)

1. R_rxn43581, EC 1.17.7.3
   H2O + 1-hydroxy-2-methyl-2-(E)-butenyl 4-diphosphate + Oxidized-flavodoxins <-> 2 H+ + 2-C-methyl-D-erythritol 2,4-cyclodiphosphate + Reduced-flavodoxins  (cytosol)
   Genes: Shewanella_sp._A9_bc55__testmultiplegenomes.RAST.CDS.4480
Subsystem: methylerythritol phosphate pathway I

1. R_rxn46184, EC 1.2.7.12
   H2O + 2 Oxidized ferredoxin + Formyl-methanofurans <-> H+ + CO2 + 2 Reduced ferredoxin + Methanofurans  (cytosol)
   Genes: Shewanella_sp._A9_bc55__testmultiplegenomes.RAST.CDS.3052 or Shewanella_sp._A9_bc55__testmultiplegenomes.RAST.CDS.1329
Subsystem: methanogenesis from H2 and CO2

1. R_rxn46694, EC 2.5.1.129
   Reduced FMN + DMAP <-> Phosphate + 3,3,4,5-tetramethyl-7-[(2S,3S,4R)-2,3,4-trihydroxy-5-(phosphonatooxy)pentyl]-2,3-dihydro-1H,7H-naphtho[1,8-fg]pteridine-9,11(8H,10H)-dione  (cytosol)
   Genes: Shewanella_sp._A9_bc55__testmultiplegenomes.RAST.CDS.3663
Subsystem: prenylated FMNH2 biosynthesis